Arginine and proline metabolism in Ligilactobacillus agilis
Subsystem of Lactobacillus agilis strain La3 (Tjmoutinho/Lactobacillus), a genome-scale metabolic model of Ligilactobacillus agilis. It holds 15 reactions and 12 genes.
The model file names no subsystems; reactions are grouped by the subsystem or pathway that their identifiers have in BiGG, VMH, KEGG or MetaCyc, so a group may be only a fragment of its pathway.

- H2O + NADP + gamma-glutamyl-gamma-butyraldehyde -> NADPH + 2 H+ + gamma-Glutamyl-GABA in the cytosol. gamma-glutamyl-gamma aminobutyric acid dehydrogenase (EC 1.2.1.-), encoded by 1601_._9_._peg_._1112.
- 2-Oxoglutarate + N-Acetylornithine <-> L-Glutamate + 2-Acetamido-5-oxopentanoate in the cytosol. N2-Acetyl-L-ornithine:2-oxoglutarate aminotransferase (EC 2.6.1.11), encoded by 1601_._9_._peg_._3.
- ATP + L-Glutamate <-> ADP + L-Glutamyl 5-phosphate in the cytosol. ATP:L-glutamate 5-phosphotransferase (EC 2.7.2.11), encoded by 1601_._9_._peg_._1689.
- NADPH + H+ + L-Glutamyl 5-phosphate -> NADP + Phosphate + L-Glutamate5-semialdehyde in the cytosol. L-glutamate-5-semialdehyde:NADP+ 5-oxidoreductase (phosphorylating) (EC 1.2.1.41), encoded by 1601_._9_._peg_._1688.
- L-Glutamate5-semialdehyde -> H2O + H+ + 1-Pyrroline-5-carboxylate in the cytosol. L-glutamate 5-semialdehyde dehydratase (spontaneous), no gene assigned.
- NADP + L-Proline <-> NADPH + 2 H+ + 1-Pyrroline-5-carboxylate in the cytosol. L-Proline:NADP+ 5-oxidoreductase (EC 1.5.1.2), encoded by 1601_._9_._peg_._53.
- NAD + L-Proline <-> NADH + 2 H+ + 1-Pyrroline-5-carboxylate in the cytosol. L-Proline:NAD+ 5-oxidoreductase (EC 1.5.1.2), encoded by 1601_._9_._peg_._53.
- Acetyl-CoA + L-Glutamate -> CoA + H+ + N-Acetyl-L-glutamate in the cytosol. Acetyl-CoA:L-glutamate N-acetyltransferase (EC 2.3.1.1), encoded by 1601_._9_._peg_._1 or 1601_._9_._peg_._2162.
- L-Glutamate + N-Acetylornithine <-> Ornithine + N-Acetyl-L-glutamate in the cytosol. N2-Acetyl-L-ornithine:L-glutamate N-acetyltransferase (EC 2.3.1.35), encoded by 1601_._9_._peg_._1 or 1601_._9_._peg_._2162.
- Ornithine + H+ -> CO2 + Putrescine in the cytosol. L-ornithine carboxy-lyase (putrescine-forming) (EC 4.1.1.17), encoded by 1601_._9_._peg_._1692 or 1601_._9_._peg_._1055.
- Ornithine + Carbamoylphosphate -> Phosphate + H+ + Citrulline in the cytosol. Carbamoyl-phosphate:L-ornithine carbamoyltransferase (EC 2.1.3.3), encoded by 1601_._9_._peg_._4.
- ATP + N-Acetyl-L-glutamate <-> ADP + n-acetylglutamyl-phosphate in the cytosol. ATP:N-acetyl-L-glutamate 5-phosphotransferase (EC 2.7.2.8), encoded by 1601_._9_._peg_._2 or 1601_._9_._peg_._2.
- NADPH + H+ + n-acetylglutamyl-phosphate -> NADP + Phosphate + 2-Acetamido-5-oxopentanoate in the cytosol. N-acetyl-L-glutamate-5-semialdehyde:NADP+ 5-oxidoreductase (phosphrylating) (EC 1.2.1.38), encoded by 1601_._9_._peg_._2161.
- H2O + NAD + 4-Aminobutanal -> NADH + 2 H+ + GABA in the cytosol. 4-aminobutanal:NAD+ 1-oxidoreductase (EC 1.2.1.-, 1.2.1.19, 1.2.1.3), encoded by 1601_._9_._peg_._1112.
- H2O + NAD + gamma-glutamyl-gamma-butyraldehyde -> NADH + 2 H+ + gamma-Glutamyl-GABA in the cytosol. rxn05126 (EC 1.2.1.-), encoded by 1601_._9_._peg_._1112.